De Novo Triacylglycerol Biosynthesis TG(21:0/a-25:0/20:0) (SMP0035643, PW036545)

Organism: Homo sapiens
Category: Metabolic

Description:
A triglyceride (TG, triacylglycerol, TAG, or triacylglyceride) is an ester derived from glycerol and three fatty acids. Triglycerides are the main constituents of body fat in humans and other animals, as well as vegetable fat. They are also present in the blood to enable the bidirectional transference of adipose fat and blood glucose from the liver, and are a major component of human skin oils. (Wikipedia) De novo biosynthesis of triglycerides is also known as the phosphatidic acid pathway, and it is mainly associated with the liver and adipose tissue. All membrane-localized enzymes are coloured dark green in the image. First, dihydroxyacetone phosphate (or glycerone phosphate) from glycolysis is used by the cytosolic enzyme glycerol-3-phosphate dehydrogenase [NAD(+)] to synthesize sn-glycerol 3-phosphate. Second, the mitochondrial outer membrane enzyme glycerol-3-phosphate acyltransferase esterifies an acyl-group to the sn-1 position of sn-glycerol 3-phosphate to form 1-acyl-sn-glycerol 3-phosphate (lysophosphatidic acid or LPA). The next three steps are localized to the endoplasmic reticulum membrane. The enzyme 1-acyl-sn-glycerol-3-phosphate acyltransferase converts LPA into phosphatidic acid (1,2-diacyl-sn-glycerol 3-phosphate) by esterifying an acyl-group to the sn-2 position of the glycerol backbone. Next, magnesium-dependent phosphatidate phosphatase catalyzes the conversion of phosphatidic acid into diacylglycerol. Last, the enzyme diacylglycerol O-acyltransferase synthesizes triacylglycerol from diacylglycerol and a fatty acyl-CoA.

Reactions:
1. NADH + Dihydroxyacetone phosphate + Hydrogen Ion => NAD + Glycerol 3-phosphate; catalyst: Glycerol-3-phosphate dehydrogenase [NAD(+)], cytoplasmic (GPD1)
2. Heneicosanoyl-CoA + Glycerol 3-phosphate => Coenzyme A + LPA(21:0/0:0); catalyst: Glycerol-3-phosphate acyltransferase 1, mitochondrial (GPAM)
3. LPA(21:0/0:0) + Anteisopentacosanoyl-CoA => Coenzyme A + PA(21:0/a-25:0); catalyst: 1-acyl-sn-glycerol-3-phosphate acyltransferase alpha (AGPAT1)
4. Water + PA(21:0/a-25:0) => DG(21:0/a-25:0/0:0) + Phosphate; catalyst: Phosphatidate phosphatase LPIN1 (LPIN1)
5. Eicosanoyl-CoA + DG(21:0/a-25:0/0:0) => Coenzyme A + TG(21:0/a-25:0/20:0); catalyst: Diacylglycerol O-acyltransferase 1 (DGAT1)

Linked pathways:
Glycolysis via Dihydroxyacetone phosphate

Proteins:
Glycerol-3-phosphate acyltransferase 1, mitochondrial (GPAM, Q9HCL2); Glycerol-3-phosphate dehydrogenase [NAD(+)], cytoplasmic (GPD1, P21695); 1-acyl-sn-glycerol-3-phosphate acyltransferase alpha (AGPAT1, Q99943); Diacylglycerol O-acyltransferase 1 (DGAT1, O75907); Phosphatidate phosphatase LPIN1 (LPIN1, Q14693)

Metabolites:
Anteisopentacosanoyl-CoA; Coenzyme A; DG(21:0/a-25:0/0:0); Dihydroxyacetone phosphate; Eicosanoyl-CoA; Glycerol 3-phosphate; Heneicosanoyl-CoA; Hydrogen Ion; LPA(21:0/0:0); NAD; NADH; PA(21:0/a-25:0); Phosphate; TG(21:0/a-25:0/20:0); Water

References:
PMID 18238778, PMID 21873652, PMID 16214399, PMID 8944226, PMID 24549054, PMID 7772607, PMID 14702039, PMID 17974005